# Two-component system - Bifidobacterium breve UCC2003
KEGG pathway bbru02020
Organism: Bifidobacterium breve UCC2003 (Prokaryotes > Bacteria > Actinomycetota > Bifidobacterium)
The steps and any description are KEGG's general ones. This genome's genes are matched to them by orthology.
Class: Environmental Information Processing > Signal transduction

Two-component signal transduction systems enable bacteria to sense, respond, and adapt to changes in their environment or in their intracellular state. Each two-component system consists of a sensor protein-histidine kinase (HK) and a response regulator (RR). In the prototypical two-component pathway, the sensor HK phosphorylates its own conserved His residue in response to a signal(s) in the environment. Subsequently, the phosphoryl group of HK is transferred onto a specific Asp residue on the RR. The activated RR can then effect changes in cellular physiology, often by regulating gene expression. Two-component pathways thus often enable cells to sense and respond to stimuli by inducing changes in transcription.

Interactions and regulation (reference wiring, genes placed by orthology):
Key: -> activation, -| inhibition, => induced expression, =| repressed expression, --- binding, -+- dissociation, ..> indirect effect, -/- lost interaction, ... state change.
Orthophosphate is linked to bbkinL/phoR (relation type not given)
bbkinL/phoR -> phoP (phosphorylation)
phoP => pstS; bbkinL/phoR
glnD -> glnB

Genes:
glnD (Bbr_0243): [protein-PII] uridylyltransferase [K00990; EC 2.7.7.59]
glnA1 (Bbr_0670): Glutamine synthetase [K01915; EC 6.3.1.2]
glnA2 (Bbr_1278): Glutamine synthetase [K01915; EC 6.3.1.2]
pstS (Bbr_1682): phosphate transport system substrate-binding protein [K02040]
tadA (Bbr_0133): type II\/IV secretion system protein TadA [K02283; EC 7.4.2.8]
dnaA (Bbr_0001): chromosomal replication initiator protein [K02313]
glnB (Bbr_0242): nitrogen regulatory protein P-II 1 [K04751]
Bbr_0261: two-component system, NarL family, nitrate/nitrite response regulator NarL [K07684]
bbkinL (Bbr_1572): Sensor-like histidine kinase senX3 [K07768; EC 2.7.13.3]
phoR (Bbr_1684): Phosphate regulon sensor protein PhoR [K07768; EC 2.7.13.3]
phoP (Bbr_1683): two-component system, OmpR family, response regulator RegX3 [K07776]
Bbr_0925: MFS transporter, OFA family, oxalate/formate antiporter [K08177]
degP (Bbr_0089): putative serine protease PepD [K08372; EC 3.4.21.-]
Bbr_0486: CRP/FNR family transcriptional regulator, cyclic AMP receptor protein [K10914]
tadB (Bbr_0134): tight adherence protein B [K12510]
tadC (Bbr_0135): tight adherence protein C [K12511]
Bbr_0431: Protein tyrosine phosphatase [K25307; EC 3.1.3.48]
ptpA (Bbr_1562): Protein tyrosine phosphatase [K25307; EC 3.1.3.48]
